# Fatty acid metabolism - Otolemur garnettii (small-eared galago) (part 2 of 2)
KEGG pathway oga01212
Organism: Otolemur garnettii (small-eared galago) (Eukaryotes > Animals > Mammals > Primates)
Derived from the reference map by orthology, which does not show that the pathway is active here.

## beta-Oxidation (module M00087, complete in this genome)
Step 25: Butanoyl-CoA <=> Crotonoyl-CoA. Butanoyl-CoA + FAD <=> FADH2 + Crotonoyl-CoA (R01175, EC 1.3.3.6, 1.3.8.1, 1.3.8.7). Catalysed by acyl-CoA oxidase: ACOX1, ACOX3; butyryl-CoA dehydrogenase: ACADS; acyl-CoA dehydrogenase: ACADM; short-chain 2-methylacyl-CoA dehydrogenase: ACADSB.
Step 26: Crotonoyl-CoA <=> (S)-3-Hydroxybutanoyl-CoA. (S)-3-Hydroxybutanoyl-CoA <=> Crotonoyl-CoA + H2O (R03026, EC 4.2.1.17). Catalysed by enoyl-CoA hydratase: ECHS1; enoyl-CoA hydratase / 3-hydroxyacyl-CoA dehydrogenase / 3,2-trans-enoyl-CoA isomerase: EHHADH; enoyl-CoA hydratase / long-chain 3-hydroxyacyl-CoA dehydrogenase: HADHA, 100959271.
Step 27: (S)-3-Hydroxybutanoyl-CoA <=> Acetoacetyl-CoA. (S)-3-Hydroxybutanoyl-CoA + NAD+ <=> Acetoacetyl-CoA + NADH + H+ (R01975, EC 1.1.1.35). Catalysed by 3-hydroxyacyl-CoA dehydrogenase: HADH; enoyl-CoA hydratase / 3-hydroxyacyl-CoA dehydrogenase / 3,2-trans-enoyl-CoA isomerase: EHHADH.
Step 28: Acetoacetyl-CoA <=> Acetyl-CoA. 2 Acetyl-CoA <=> CoA + Acetoacetyl-CoA (R00238, EC 2.3.1.16, 2.3.1.9). Catalysed by acetyl-CoA C-acetyltransferase: ACAT1, ACAT2; acetyl-CoA acyltransferase 2: ACAA2; acetyl-CoA acyltransferase: HADHB; acetyl-CoA acyltransferase 1: ACAA1.

## Fatty acid elongation in mitochondria (module M00085, complete in this genome)
Step 1: Acyl-CoA + Acetyl-CoA => 3-Oxoacyl-CoA. Acyl-CoA + Acetyl-CoA <=> CoA + 3-Oxoacyl-CoA (R00391, EC 2.3.1.16). Catalysed by acetyl-CoA acyltransferase 2: ACAA2; acetyl-CoA acyltransferase: HADHB.
Step 2: 3-Oxoacyl-CoA => (3S)-3-Hydroxyacyl-CoA. (3S)-3-Hydroxyacyl-CoA + NAD+ <=> 3-Oxoacyl-CoA + NADH + H+ (R01778, EC 1.1.1.211, 1.1.1.35). Catalysed by 3-hydroxyacyl-CoA dehydrogenase: HADH; enoyl-CoA hydratase / long-chain 3-hydroxyacyl-CoA dehydrogenase: HADHA, 100959271.
Step 3: (3S)-3-Hydroxyacyl-CoA => trans-2,3-Dehydroacyl-CoA. (3S)-3-Hydroxyacyl-CoA <=> trans-2,3-Dehydroacyl-CoA + H2O (R02685, EC 4.2.1.17). Catalysed by enoyl-CoA hydratase: ECHS1; enoyl-CoA hydratase / long-chain 3-hydroxyacyl-CoA dehydrogenase: HADHA, 100959271.
Step 4: trans-2,3-Dehydroacyl-CoA => Acyl-CoA. Acyl-CoA + NADP+ <=> trans-2,3-Dehydroacyl-CoA + NADPH + H+ (R07162, EC 1.3.1.38). Catalysed by mitochondrial enoyl-[acyl-carrier protein] reductase / trans-2-enoyl-CoA reductase: MECR.
Step 5: From the substrate of step 1: Butanoyl-CoA + Acetyl-CoA <=> 3-Oxohexanoyl-CoA. Reaction R01177 (ACAT1, ACAT2, ACAA2, HADHB, ACAA1), as in step 24 of module M00087.
Step 6: 3-Oxohexanoyl-CoA <=> (S)-Hydroxyhexanoyl-CoA. Reaction R04748 (HADH, EHHADH, HADHA, 100959271), as in step 23 of module M00087.
Step 7: (S)-Hydroxyhexanoyl-CoA <=> trans-Hex-2-enoyl-CoA. Reaction R04749 (ECHS1, EHHADH, HADHA, 100959271), as in step 22 of module M00087.
Step 8: trans-Hex-2-enoyl-CoA => Hexanoyl-CoA. trans-Hex-2-enoyl-CoA + NADPH + H+ <=> Hexanoyl-CoA + NADP+ (R06985, EC 1.3.1.38). Catalysed by mitochondrial enoyl-[acyl-carrier protein] reductase / trans-2-enoyl-CoA reductase: MECR.
Step 9: Hexanoyl-CoA + Acetyl-CoA <=> 3-Oxooctanoyl-CoA. Reaction R04747 (ACAA2, HADHB, ACAA1), as in step 20 of module M00087.
Step 10: 3-Oxooctanoyl-CoA <=> (S)-3-Hydroxyoctanoyl-CoA. Reaction R04745 (HADH, EHHADH, HADHA, 100959271), as in step 19 of module M00087.
Step 11: (S)-3-Hydroxyoctanoyl-CoA <=> trans-Oct-2-enoyl-CoA. Reaction R04746 (ECHS1, EHHADH, HADHA, 100959271), as in step 18 of module M00087.
Step 12: trans-Oct-2-enoyl-CoA => Octanoyl-CoA. Octanoyl-CoA + NADP+ <=> trans-Oct-2-enoyl-CoA + NADPH + H+ (R03776, EC 1.3.1.38). Catalysed by mitochondrial enoyl-[acyl-carrier protein] reductase / trans-2-enoyl-CoA reductase: MECR.
Step 13: Octanoyl-CoA + Acetyl-CoA <=> 3-Oxodecanoyl-CoA. Reaction R03778 (ACAA2, HADHB, ACAA1), as in step 16 of module M00087.
Step 14: 3-Oxodecanoyl-CoA <=> (S)-Hydroxydecanoyl-CoA. Reaction R04743 (HADH, EHHADH, HADHA, 100959271), as in step 15 of module M00087.
Step 15: (S)-Hydroxydecanoyl-CoA <=> trans-Dec-2-enoyl-CoA. Reaction R04744 (ECHS1, EHHADH, HADHA, 100959271), as in step 14 of module M00087.
Step 16: trans-Dec-2-enoyl-CoA => Decanoyl-CoA. Decanoyl-CoA + NADP+ <=> trans-Dec-2-enoyl-CoA + NADPH + H+ (R04753, EC 1.3.1.38). Catalysed by mitochondrial enoyl-[acyl-carrier protein] reductase / trans-2-enoyl-CoA reductase: MECR.
Step 17: Decanoyl-CoA + Acetyl-CoA <=> 3-Oxododecanoyl-CoA. Reaction R04742 (ACAA2, HADHB, ACAA1), as in step 12 of module M00087.
Step 18: 3-Oxododecanoyl-CoA <=> (S)-3-Hydroxydodecanoyl-CoA. Reaction R04741 (HADH, EHHADH, HADHA, 100959271), as in step 11 of module M00087.
Step 19: (S)-3-Hydroxydodecanoyl-CoA <=> 2-trans-Dodecenoyl-CoA. Reaction R04170 (ECHS1, EHHADH, HADHA, 100959271), as in step 10 of module M00087.
Step 20: 2-trans-Dodecenoyl-CoA => Lauroyl-CoA. Lauroyl-CoA + NADP+ <=> 2-trans-Dodecenoyl-CoA + NADPH + H+ (R03856, EC 1.3.1.38). Catalysed by mitochondrial enoyl-[acyl-carrier protein] reductase / trans-2-enoyl-CoA reductase: MECR.
Step 21: Lauroyl-CoA + Acetyl-CoA <=> 3-Oxotetradecanoyl-CoA. Reaction R03858 (ACAA2, HADHB, ACAA1), as in step 8 of module M00087.
Step 22: 3-Oxotetradecanoyl-CoA <=> (S)-3-Hydroxytetradecanoyl-CoA. Reaction R04739 (HADH, EHHADH, HADHA, 100959271), as in step 7 of module M00087.
Step 23: (S)-3-Hydroxytetradecanoyl-CoA <=> trans-Tetradec-2-enoyl-CoA. Reaction R04740 (ECHS1, EHHADH, HADHA, 100959271), as in step 6 of module M00087.
Step 24: trans-Tetradec-2-enoyl-CoA => Tetradecanoyl-CoA. Tetradecanoyl-CoA + NADP+ <=> trans-Tetradec-2-enoyl-CoA + NADPH + H+ (R03989, EC 1.3.1.38). Catalysed by mitochondrial enoyl-[acyl-carrier protein] reductase / trans-2-enoyl-CoA reductase: MECR.
Step 25: Tetradecanoyl-CoA + Acetyl-CoA <=> 3-Oxopalmitoyl-CoA. Reaction R03991 (ACAA2, HADHB, ACAA1), as in step 4 of module M00087.
Step 26: 3-Oxopalmitoyl-CoA <=> (S)-3-Hydroxyhexadecanoyl-CoA. Reaction R04737 (HADH, EHHADH, HADHA, 100959271), as in step 3 of module M00087.
Step 27: (S)-3-Hydroxyhexadecanoyl-CoA <=> trans-Hexadec-2-enoyl-CoA. Reaction R04738 (ECHS1, EHHADH, HADHA, 100959271), as in step 2 of module M00087.
Step 28: trans-Hexadec-2-enoyl-CoA => Palmitoyl-CoA. Palmitoyl-CoA + NADP+ <=> trans-Hexadec-2-enoyl-CoA + NADPH + H+ (R01278, EC 1.3.1.38). Catalysed by mitochondrial enoyl-[acyl-carrier protein] reductase / trans-2-enoyl-CoA reductase: MECR.

## beta-Oxidation, peroxisome, VLCFA (module M00861, complete in this genome)
Step 1: (6Z,9Z,12Z,15Z,18Z,21Z)-Tetracosahexaenoyl-CoA => (2E,6Z,9Z,12Z,15Z,18Z,21Z)-Tetracosaheptaenoyl-CoA. (6Z,9Z,12Z,15Z,18Z,21Z)-Tetracosahexaenoyl-CoA + Oxygen <=> (2E,6Z,9Z,12Z,15Z,18Z,21Z)-Tetracosaheptaenoyl-CoA + Hydrogen peroxide (R07934, EC 1.3.3.6). Catalysed by acyl-CoA oxidase: ACOX1, ACOX3.
Step 2: (2E,6Z,9Z,12Z,15Z,18Z,21Z)-Tetracosaheptaenoyl-CoA => (3R,6Z,9Z,12Z,15Z,18Z,21Z)-3-Hydroxytetracosahexaenoyl-CoA. (3R,6Z,9Z,12Z,15Z,18Z,21Z)-3-Hydroxytetracosahexaenoyl-CoA <=> (2E,6Z,9Z,12Z,15Z,18Z,21Z)-Tetracosaheptaenoyl-CoA + H2O (R07935, EC 4.2.1.119). Catalysed by (3R)-3-hydroxyacyl-CoA dehydrogenase / 3a,7a,12a-trihydroxy-5b-cholest-24-enoyl-CoA hydratase / enoyl-CoA hydratase 2: HSD17B4 (100966879).
Step 3: (3R,6Z,9Z,12Z,15Z,18Z,21Z)-3-Hydroxytetracosahexaenoyl-CoA => (6Z,9Z,12Z,15Z,18Z,21Z)-3-Oxotetracosahexaenoyl-CoA. (3R,6Z,9Z,12Z,15Z,18Z,21Z)-3-Hydroxytetracosahexaenoyl-CoA + NAD+ <=> (6Z,9Z,12Z,15Z,18Z,21Z)-3-Oxotetracosahexaenoyl-CoA + NADH + H+ (R07936, EC 1.1.1.-). Catalysed by (3R)-3-hydroxyacyl-CoA dehydrogenase / 3a,7a,12a-trihydroxy-5b-cholest-24-enoyl-CoA hydratase / enoyl-CoA hydratase 2: HSD17B4.
Step 4: (6Z,9Z,12Z,15Z,18Z,21Z)-3-Oxotetracosahexaenoyl-CoA => (4Z,7Z,10Z,13Z,16Z,19Z)-Docosahexaenoyl-CoA. (4Z,7Z,10Z,13Z,16Z,19Z)-Docosahexaenoyl-CoA + Acetyl-CoA <=> CoA + (6Z,9Z,12Z,15Z,18Z,21Z)-3-Oxotetracosahexaenoyl-CoA (R07937, EC 2.3.1.16, 2.3.1.176). Catalysed by acetyl-CoA acyltransferase 1: ACAA1; sterol carrier protein 2: SCP2 (100942517).
Step 5: New starting compound: (6Z,9Z,12Z,15Z,18Z)-Tetracosapentaenoyl-CoA => (2E,6Z,9Z,12Z,15Z,18Z)-Tetracosahexaenoyl-CoA. (6Z,9Z,12Z,15Z,18Z)-Tetracosapentaenoyl-CoA + Oxygen <=> (2E,6Z,9Z,12Z,15Z,18Z)-Tetracosahexaenoyl-CoA + Hydrogen peroxide (R07950, EC 1.3.3.6). Catalysed by acyl-CoA oxidase: ACOX1, ACOX3.
Step 6: (2E,6Z,9Z,12Z,15Z,18Z)-Tetracosahexaenoyl-CoA => (3R,6Z,9Z,12Z,15Z,18Z)-3-Hydroxytetracosapentaenoyl-CoA. (3R,6Z,9Z,12Z,15Z,18Z)-3-Hydroxytetracosapentaenoyl-CoA <=> (2E,6Z,9Z,12Z,15Z,18Z)-Tetracosahexaenoyl-CoA + H2O (R07951, EC 4.2.1.119). Catalysed by (3R)-3-hydroxyacyl-CoA dehydrogenase / 3a,7a,12a-trihydroxy-5b-cholest-24-enoyl-CoA hydratase / enoyl-CoA hydratase 2: HSD17B4.
Step 7: (3R,6Z,9Z,12Z,15Z,18Z)-3-Hydroxytetracosapentaenoyl-CoA => (6Z,9Z,12Z,15Z,18Z)-3-Oxotetracosapentaenoyl-CoA. (3R,6Z,9Z,12Z,15Z,18Z)-3-Hydroxytetracosapentaenoyl-CoA + NAD+ <=> (6Z,9Z,12Z,15Z,18Z)-3-Oxotetracosapentaenoyl-CoA + NADH + H+ (R07952, EC 1.1.1.-). Catalysed by (3R)-3-hydroxyacyl-CoA dehydrogenase / 3a,7a,12a-trihydroxy-5b-cholest-24-enoyl-CoA hydratase / enoyl-CoA hydratase 2: HSD17B4.
Step 8: (6Z,9Z,12Z,15Z,18Z)-3-Oxotetracosapentaenoyl-CoA => (4Z,7Z,10Z,13Z,16Z)-Docosapentaenoyl-CoA. (4Z,7Z,10Z,13Z,16Z)-Docosapentaenoyl-CoA + Acetyl-CoA <=> CoA + (6Z,9Z,12Z,15Z,18Z)-3-Oxotetracosapentaenoyl-CoA (R07953, EC 2.3.1.16, 2.3.1.176). Catalysed by acetyl-CoA acyltransferase 1: ACAA1; sterol carrier protein 2: SCP2.

## Fatty acid biosynthesis, initiation (module M00082, complete in this genome)
Step 1: Acetyl-CoA => Malonyl-CoA. ATP + Acetyl-CoA + HCO3- <=> ADP + Orthophosphate + Malonyl-CoA (R00742, EC 6.4.1.2). Catalysed by acetyl-CoA carboxylase / biotin carboxylase 1: ACACA (100951894).
Step 2: Malonyl-CoA => Malonyl-[acyl-carrier protein]. Malonyl-CoA + Acyl-carrier protein <=> CoA + Malonyl-[acyl-carrier protein] (R01626, EC 2.3.1.39, 2.3.1.85). Catalysed by [acyl-carrier-protein] S-malonyltransferase: MCAT (100949941); fatty acid synthase, animal type: FASN.
Step 3: From the substrate of step 1: Acetyl-CoA => Acetyl-[acyl-carrier protein]. Acetyl-CoA + Acyl-carrier protein <=> CoA + Acetyl-[acyl-carrier protein] (R01624, EC 2.3.1.85). Catalysed by fatty acid synthase, animal type: FASN.
Step 4: Acetyl-[acyl-carrier protein] + Malonyl-[acyl-carrier protein] => Acetoacetyl-[acp]. Reaction R04355 (FASN, OXSM), as in step 1 of module M00083.

## Further reactions
  Hexadecanoic acid => Palmitoyl-CoA. ATP + Hexadecanoic acid + CoA <=> AMP + Palmitoyl-CoA + Diphosphate (R01280, EC 6.2.1.3). Catalysed by long-chain-fatty-acid---CoA ligase: ACSL5 (100944923), ACSL4 (100947291), ACSL6 (100958751), ACSL1 (100960693), ACSL3 (100962839); long-chain-fatty-acid---CoA ligase: ACSBG2 (100942534), ACSBG1 (100945964).
  Hexadecanoyl-[acp] => Hexadecanoic acid. Hexadecanoyl-[acp] + H2O <=> Acyl-carrier protein + Hexadecanoic acid (R01706, EC 2.3.1.85). Catalysed by fatty acid synthase, animal type: FASN.
  Hexadecanoyl-[acp] => 3-Oxostearoyl-[acp]. Hexadecanoyl-[acp] + Malonyl-[acyl-carrier protein] <=> 3-Oxostearoyl-[acp] + Acyl-carrier protein + CO2 (R07762, EC 2.3.1.179, 2.3.1.199). Catalysed by 3-oxoacyl-[acyl-carrier-protein] synthase II: OXSM; elongation of very long chain fatty acids protein 6: ELOVL6 (100952865).
  Palmitoyl-CoA => Hexadecanoic acid. Palmitoyl-CoA + H2O <=> CoA + Hexadecanoic acid (R01274, EC 3.1.2.22). Catalysed by palmitoyl-protein thioesterase: PPT1 (100944130), PPT2 (105886934).
  Palmitoyl-CoA => 3-Oxostearoyl-CoA. Malonyl-CoA + Palmitoyl-CoA <=> 3-Oxostearoyl-CoA + CoA + CO2 (R07758, EC 2.3.1.199). Catalysed by elongation of very long chain fatty acids protein 6: ELOVL6.
  3-Oxostearoyl-CoA => 3-Hydroxyoctadecanoyl-CoA. 3-Oxostearoyl-CoA + NADPH + H+ <=> 3-Hydroxyoctadecanoyl-CoA + NADP+ (R07759, EC 1.1.1.330). Catalysed by 17beta-estradiol 17-dehydrogenase / very-long-chain 3-oxoacyl-CoA reductase: HSD17B12 (100948449).
  3-Hydroxyoctadecanoyl-CoA => (2E)-Octadecenoyl-CoA. 3-Hydroxyoctadecanoyl-CoA <=> (2E)-Octadecenoyl-CoA + H2O (R07760, EC 4.2.1.134). Catalysed by very-long-chain (3R)-3-hydroxyacyl-CoA dehydratase: HACD1 (100949870), HACD3 (100955721), HACD2 (100955886), HACD4 (100959701).
  (2E)-Octadecenoyl-CoA => Stearoyl-CoA. (2E)-Octadecenoyl-CoA + NADPH + H+ <=> Stearoyl-CoA + NADP+ (R07761, EC 1.3.1.93). Catalysed by very-long-chain enoyl-CoA reductase: TECR (100961670).
  Links Stearoyl-CoA and Oleoyl-CoA. Stearoyl-CoA + 2 Ferrocytochrome b5 + Oxygen + 2 H+ <=> Oleoyl-CoA + 2 Ferricytochrome b5 + 2 H2O (R02222, EC 1.14.19.1). Catalysed by stearoyl-CoA desaturase (Delta-9 desaturase): SCD (100948291), SCD5 (100966984).
  Linoleoyl-CoA => gamma-Linolenoyl-CoA. Linoleoyl-CoA + 2 Ferrocytochrome b5 + Oxygen + 2 H+ <=> gamma-Linolenoyl-CoA + 2 Ferricytochrome b5 + 2 H2O (R03814, EC 1.14.19.3). Catalysed by acyl-CoA 6-desaturase (Delta-6 desaturase): FADS2 (100953713).
  (9Z,12Z,15Z)-Octadecatrienoyl-CoA => (6Z,9Z,12Z,15Z)-Octadecatetraenoyl-CoA. (9Z,12Z,15Z)-Octadecatrienoyl-CoA + 2 Ferrocytochrome b5 + Oxygen + 2 H+ <=> (6Z,9Z,12Z,15Z)-Octadecatetraenoyl-CoA + 2 Ferricytochrome b5 + 2 H2O (R07933, EC 1.14.19.3). Catalysed by acyl-CoA 6-desaturase (Delta-6 desaturase): FADS2.
  Oleoyl-CoA => (6Z,9Z)-Octadecadienoyl-CoA. Oleoyl-CoA + 2 Ferrocytochrome b5 + Oxygen + 2 H+ <=> (6Z,9Z)-Octadecadienoyl-CoA + 2 Ferricytochrome b5 + 2 H2O (R12167, EC 1.14.19.3). Catalysed by acyl-CoA 6-desaturase (Delta-6 desaturase): FADS2.
  L-Palmitoylcarnitine => Palmitoyl-CoA. Palmitoyl-CoA + L-Carnitine <=> CoA + L-Palmitoylcarnitine (R01923, EC 2.3.1.21). Catalysed by carnitine O-palmitoyltransferase 1, liver isoform: CPT1A (100961040); carnitine O-palmitoyltransferase 2: CPT2 (100956504); carnitine O-palmitoyltransferase 1, muscle isoform: CPT1B (100959176); carnitine O-palmitoyltransferase 1, brain isoform: CPT1C (100947108).
  (9Z,12Z,15Z,18Z,21Z)-Tetracosapentaenoyl-CoA => (6Z,9Z,12Z,15Z,18Z,21Z)-Tetracosahexaenoyl-CoA. (9Z,12Z,15Z,18Z,21Z)-Tetracosapentaenoyl-CoA + 2 Ferrocytochrome b5 + Oxygen + 2 H+ <=> (6Z,9Z,12Z,15Z,18Z,21Z)-Tetracosahexaenoyl-CoA + 2 Ferricytochrome b5 + 2 H2O (R11110, EC 1.14.19.3). Catalysed by acyl-CoA 6-desaturase (Delta-6 desaturase): FADS2.
  (9Z,12Z,15Z,18Z)-Tetracosatetraenoyl-CoA => (6Z,9Z,12Z,15Z,18Z)-Tetracosapentaenoyl-CoA. (9Z,12Z,15Z,18Z)-Tetracosatetraenoyl-CoA + 2 Ferrocytochrome b5 + Oxygen + 2 H+ <=> (6Z,9Z,12Z,15Z,18Z)-Tetracosapentaenoyl-CoA + 2 Ferricytochrome b5 + 2 H2O (R11111, EC 1.14.19.3). Catalysed by acyl-CoA 6-desaturase (Delta-6 desaturase): FADS2.
  Icosenoyl-CoA => (8Z,11Z)-Icosadienoyl-CoA. Icosenoyl-CoA + 2 Ferrocytochrome b5 + Oxygen + 2 H+ <=> (8Z,11Z)-Icosadienoyl-CoA + 2 Ferricytochrome b5 + 2 H2O (R12168, EC 1.14.19.3). Catalysed by acyl-CoA 6-desaturase (Delta-6 desaturase): FADS2.
  (8Z,11Z)-Icosadienoyl-CoA => (5Z,8Z,11Z)-Icosatrienoyl-CoA. (8Z,11Z)-Icosadienoyl-CoA + 2 Ferrocytochrome b5 + Oxygen + 2 H+ <=> (5Z,8Z,11Z)-Icosatrienoyl-CoA + 2 Ferricytochrome b5 + 2 H2O (R12169, EC 1.14.19.44). Catalysed by acyl-CoA (8-3)-desaturase (Delta-5 desaturase): FADS1 (100954652).
  (11Z,14Z,17Z)-Icosatrienoyl-CoA => (8Z,11Z,14Z,17Z)-Icosatetraenoyl-CoA. (11Z,14Z,17Z)-Icosatrienoyl-CoA + 2 Ferrocytochrome b5 + Oxygen + 2 H+ <=> (8Z,11Z,14Z,17Z)-Icosatetraenoyl-CoA + 2 Ferricytochrome b5 + 2 H2O (R12170, EC 1.14.19.3). Catalysed by acyl-CoA 6-desaturase (Delta-6 desaturase): FADS2.
  (8Z,11Z,14Z,17Z)-Icosatetraenoyl-CoA => (5Z,8Z,11Z,14Z,17Z)-Icosapentaenoyl-CoA. (8Z,11Z,14Z,17Z)-Icosatetraenoyl-CoA + 2 Ferrocytochrome b5 + Oxygen + 2 H+ <=> (5Z,8Z,11Z,14Z,17Z)-Icosapentaenoyl-CoA + 2 Ferricytochrome b5 + 2 H2O (R11060, EC 1.14.19.44). Catalysed by acyl-CoA (8-3)-desaturase (Delta-5 desaturase): FADS1.
  (11Z,14Z)-Icosadienoyl-CoA => 8,11,14-Eicosatrienoyl-CoA. (11Z,14Z)-Icosadienoyl-CoA + 2 Ferrocytochrome b5 + Oxygen + 2 H+ <=> 8,11,14-Eicosatrienoyl-CoA + 2 Ferricytochrome b5 + 2 H2O (R12171, EC 1.14.19.3). Catalysed by acyl-CoA 6-desaturase (Delta-6 desaturase): FADS2.
  8,11,14-Eicosatrienoyl-CoA => Arachidonyl-CoA. 8,11,14-Eicosatrienoyl-CoA + 2 Ferrocytochrome b5 + Oxygen + 2 H+ <=> Arachidonyl-CoA + 2 Ferricytochrome b5 + 2 H2O (R11059, EC 1.14.19.44). Catalysed by acyl-CoA (8-3)-desaturase (Delta-5 desaturase): FADS1.
  Malonate => Malonyl-CoA. ATP + Malonate + CoA <=> AMP + Diphosphate + Malonyl-CoA (R12300, EC 6.2.1.76, 6.2.1.-). Catalysed by malonyl-CoA/methylmalonyl-CoA synthetase: ACSF3 (100960737).

## Other genes on the map
  ELOVL2 (100959216): elongation of very long chain fatty acids protein 2 [K10205; EC 2.3.1.199]
  ELOVL5 (100958384): elongation of very long chain fatty acids protein 5 isoform X3 [K10244; EC 2.3.1.199]
  ELOVL1 (100949949): elongation of very long chain fatty acids protein 1 [K10247; EC 2.3.1.199]
  ELOVL3 (100959844): elongation of very long chain fatty acids protein 3 [K10248; EC 2.3.1.199]
  ELOVL4 (100952326): elongation of very long chain fatty acids protein 4 [K10249; EC 2.3.1.199]
  ELOVL7 (100953092): elongation of very long chain fatty acids protein 7 isoform X1 [K10250; EC 2.3.1.199]
  HSD17B8 (100962777): estradiol 17-beta-dehydrogenase 8 [K13370; EC 1.1.1.62, 1.1.1.239]

## Modules complete in this genome
  beta-Oxidation, acyl-CoA synthesis (M00086)
  Fatty acid elongation in endoplasmic reticulum (M00415)
  Fatty acid biosynthesis, initiation (M00082)
  Fatty acid biosynthesis, elongation (M00083)
  Fatty acid elongation in mitochondria (M00085)
  beta-Oxidation (M00087)
  beta-Oxidation, peroxisome, VLCFA (M00861)
  Fatty acid biosynthesis in mitochondria, animals (M00873)
